AGORA2 Bacillus nov ERR2221302: Histidine metabolism
Organism: Bacillus nov ERR2221302
15 reactions and 18 genes.

reaction | equation | compartment | EC | gene rule | PMID
ATP phosphoribosyltransferase | ATP + 5-Phospho-alpha-D-ribose 1-diphosphate -> Diphosphate + 1-(5-Phosphoribosyl)-ATP | cytosol | 2.4.2.17 | ERR2221302.contigs.RAST.CDS.4996 or (unknown gene and ERR2221302.contigs.RAST.CDS.4997) | -
phosphoribosyl-ATP pyrophosphatase | Water + 1-(5-Phosphoribosyl)-ATP -> proton + Diphosphate + 1-(5-Phosphoribosyl)-AMP | cytosol | 3.6.1.31 | ERR2221302.contigs.RAST.CDS.4989 and ERR2221302.contigs.RAST.CDS.4990 | -
phosphoribosyl-AMP cyclohydrolase | Water + 1-(5-Phosphoribosyl)-AMP -> 1-(5-Phosphoribosyl)-5-[(5-phosphoribosylamino)methylideneamino]imidazole-4-carboxamide | cytosol | 3.5.4.19 | ERR2221302.contigs.RAST.CDS.4989 and ERR2221302.contigs.RAST.CDS.4990 | -
1-(5-phosphoribosyl)-5-[(5-phosphoribosylamino)methylideneamino)imidazole-4-carboxamide isomerase | 1-(5-Phosphoribosyl)-5-[(5-phosphoribosylamino)methylideneamino]imidazole-4-carboxamide <-> 5-[(5-phospho-1-deoxyribulos-1-ylamino)methylideneamino]-1-(5-phosphoribosyl)imidazole-4-carboxamide | cytosol | 5.3.1.16 | ERR2221302.contigs.RAST.CDS.4992 | -
Imidazole-glycerol-3-phosphate synthase | L-glutamine + 5-[(5-phospho-1-deoxyribulos-1-ylamino)methylideneamino]-1-(5-phosphoribosyl)imidazole-4-carboxamide -> 5-Amino-1-(5-Phospho-D-ribosyl)imidazole-4-carboxamide + D-erythro-1-(Imidazol-4-yl)glycerol 3-phosphate + L-glutamate + proton | cytosol | 2.4.2.- | ERR2221302.contigs.RAST.CDS.4993 and ERR2221302.contigs.RAST.CDS.4991 | -
imidazoleglycerol-phosphate dehydratase | D-erythro-1-(Imidazol-4-yl)glycerol 3-phosphate -> Water + 3-(Imidazol-4-yl)-2-oxopropyl phosphate | cytosol | 4.2.1.19 | ERR2221302.contigs.RAST.CDS.4994 | -
Histidinol-phosphate aminotransferase (EC 2.6.1.9) | 2-Oxoglutarate + L-Histidinol phosphate <-> L-glutamate + 3-(Imidazol-4-yl)-2-oxopropyl phosphate | cytosol | 2.6.1.9 | (ERR2221302.contigs.RAST.CDS.580 or ERR2221302.contigs.RAST.CDS.2402) and (ERR2221302.contigs.RAST.CDS.580 or ERR2221302.contigs.RAST.CDS.2402) | -
L-histidinol:NAD+ oxidoreductase | L-Histidinol + Nicotinamide adenine dinucleotide <-> proton + L-Histidinal + Nicotinamide adenine dinucleotide - reduced | cytosol | - | ERR2221302.contigs.RAST.CDS.4995 | -
L-histidinal:NAD+ oxidoreductase | Water + L-Histidinal + Nicotinamide adenine dinucleotide -> 2 proton + L-histidine + Nicotinamide adenine dinucleotide - reduced | cytosol | - | ERR2221302.contigs.RAST.CDS.4995 | -
Histidase | L-histidine -> Ammonium + Urocanate | cytosol | 4.3.1.3 | ERR2221302.contigs.RAST.CDS.1222 | -
Urocanase | Water + Urocanate -> 4-Imidazolone-5-propanoate | cytosol | 4.2.1.49 | ERR2221302.contigs.RAST.CDS.1221 | -
Imidazolonepropionase | 4-Imidazolone-5-propanoate + Water -> N-Formimidoyl-L-glutamate + proton | cytosol | 3.5.2.7 | ERR2221302.contigs.RAST.CDS.1220 | -
formimidoylglutamase | N-Formimidoyl-L-glutamate + Water + proton -> Formamide + L-glutamate | cytosol | 3.5.3.8 | ERR2221302.contigs.RAST.CDS.1219 | -
Imidazole Acetaldeyde Dehydrogenase | Water + imidazole-4-acetaldehyde + Nicotinamide adenine dinucleotide -> 2 proton + imidazol-4-ylacetate + Nicotinamide adenine dinucleotide - reduced | cytosol | 1.2.1.3 | ERR2221302.contigs.RAST.CDS.1831 or ERR2221302.contigs.RAST.CDS.5116 | -
iad[c] amidohydrolase | Water + Indole-3-acetamide -> indole-3-acetate + Ammonium | cytosol | 3.5.1.4 | ERR2221302.contigs.RAST.CDS.2552 | -